KBase model GCF_000021045.1: Thiamine metabolism
Organism: Azotobacter vinelandii DJ
6 reactions and 6 genes.
The model file names no subsystems; reactions are grouped by the subsystem or pathway that their identifiers have in BiGG, VMH, KEGG or MetaCyc, so a group may be only a fragment of its pathway.

- ATP + Toxopyrimidine <=> ADP + H+ + 4-Amino-5-phosphomethyl-2-methylpyrimidine in the cytosol. ATP:4-amino-5-hydroxymethyl-2-methylpyrimidine 5-phosphotransferase (EC 2.7.1.49), encoded by AVIN_RS04250. KEGG R03471.
- ATP + H+ + 4-Amino-5-phosphomethyl-2-methylpyrimidine <=> ADP + 4-Amino-2-methyl-5-diphosphomethylpyrimidine in the cytosol. ATP:4-amino-2-methyl-5-phosphomethylpyrimidine phosphotransferase (EC 2.7.4.7), encoded by AVIN_RS04250. KEGG R04509.
- 4-Methyl-5--2-phosphoethyl-thiazole + 4-Amino-2-methyl-5-diphosphomethylpyrimidine <=> PPi + Thiamine phosphate in the cytosol. 2-methyl-4-amino-5-hydroxymethylpyrimidine-diphosphate:4-methyl-5-(2-phosphoethyl)-thiazole 2-methyl-4-aminopyridine-5-methenyltransferase (EC 2.5.1.3), encoded by AVIN_RS04245. KEGG R03223.
- ATP + H+ + Thiamine phosphate <=> ADP + TPP in the cytosol. ATP:thiamin-phosphate phosphotransferase (EC 2.7.4.16), encoded by AVIN_RS03175. KEGG R00617.
- Glycine => 3 H+ + Iminoglycine in the cytosol. glycine oxidase (EC 1.4.3.19), encoded by AVIN_RS05385. KEGG R07463.
- Pyruvate + H+ + Glyceraldehyde3-phosphate => CO2 + 1-deoxy-D-xylulose5-phosphate in the cytosol. 1-Deoxy-D-xylulose-5-phosphate pyruvate-lyase (carboxylating) (EC 2.2.1.7), encoded by AVIN_RS03665 and AVIN_RS09460. KEGG R05636.

Genes: AVIN_RS04245, AVIN_RS04250, AVIN_RS05385, AVIN_RS03665, AVIN_RS09460, AVIN_RS03175